mevalonate pathway I in Faecalibacterium taiwanense
Subsystem of faecalibacterium_taiwanense (brovolia/bacmodel), a genome-scale metabolic model of Faecalibacterium taiwanense. It holds 23 reactions and 2 genes.

1. Succinyl-CoA:acetyl-CoA C-acyltransferase, EC 2.3.1.16, 2.3.1.9
   CoA + 3-Oxoadipyl-CoA → Acetyl-CoA + Succinyl-CoA  (cytosol)
   Genes: scaffold2_size492260_286

2. Acetyl-CoA:acetyl-CoA C-acetyltransferase, EC 2.3.1.16, 2.3.1.9
   2 Acetyl-CoA ⇌ CoA + Acetoacetyl-CoA  (cytosol)
   Genes: scaffold2_size492260_286

3. acetyl-CoA:propanoyl-CoA 2-C-acetyltransferase, EC 2.3.1.16, 2.3.1.9
   Acetyl-CoA + Propionyl-CoA ⇌ CoA + 2-Methylacetoacetyl-CoA  (cytosol)
   Genes: scaffold2_size492260_286

4. butanoyl-CoA:acetyl-CoA C-butanoyltransferase, EC 2.3.1.16, 2.3.1.9
   Acetyl-CoA + Butyryl-CoA ⇌ CoA + 3-Oxohexanoyl-CoA  (cytosol)
   Genes: scaffold2_size492260_286

5. Octanoyl-CoA:acetyl-CoA C-acyltransferase, EC 2.3.1.16, 2.3.1.9
   Acetyl-CoA + Octanoyl-CoA ⇌ CoA + 3-Oxodecanoyl-CoA  (cytosol)
   Genes: scaffold2_size492260_286

6. myristoyl-CoA:acetylCoA C-myristoyltransferase, EC 2.3.1.16, 2.3.1.9
   Acetyl-CoA + Myristoyl-CoA ⇌ CoA + 3-Oxopalmitoyl-CoA  (cytosol)
   Genes: scaffold2_size492260_286

7. Decanoyl-CoA:acetyl-CoA C-acyltransferase, EC 2.3.1.16, 2.3.1.9
   Acetyl-CoA + Decanoyl-CoA ⇌ CoA + 3-Oxododecanoyl-CoA  (cytosol)
   Genes: scaffold2_size492260_286

8. Hexanoyl-CoA:acetyl-CoA C-acyltransferase, EC 2.3.1.16, 2.3.1.9
   Acetyl-CoA + Hexanoyl-CoA ⇌ CoA + 3-Oxooctanoyl-CoA  (cytosol)
   Genes: scaffold2_size492260_286

9. rxn03796, EC 2.3.1.16, 2.3.1.9
   CoA + Benzoyl acetyl-CoA ⇌ H+ + Acetyl-CoA + Benzoyl-CoA  (cytosol)
   Genes: scaffold2_size492260_286

10. Acyl-CoA:acetyl-CoA C-acyltransferase, EC 2.3.1.16, 2.3.1.9
   Acetyl-CoA + Acyl-CoA ⇌ CoA + 3-Oxoacyl-CoA  (cytosol)
   Genes: scaffold2_size492260_286

11. Lauroyl-CoA:acetyl-CoA C-acyltransferase, EC 2.3.1.16, 2.3.1.9
   Acetyl-CoA + Lauroyl-CoA ⇌ CoA + 3-Oxotetradecanoyl-CoA  (cytosol)
   Genes: scaffold2_size492260_286

12. rxn07681, EC 2.3.1.16, 2.3.1.9
   Acetyl-CoA + OPC6-CoA ⇌ CoA + 3-Oxo-OPC8-CoA  (cytosol)
   Genes: scaffold2_size492260_286

13. rxn07685, EC 2.3.1.16, 2.3.1.9
   Acetyl-CoA + OPC4-CoA ⇌ CoA + 3-Oxo-OPC6-CoA  (cytosol)
   Genes: scaffold2_size492260_286

14. rxn07689, EC 2.3.1.16, 2.3.1.9
   Acetyl-CoA + (+)-7-Isojasmonic acid CoA ⇌ CoA + 3-Oxo-OPC4-CoA  (cytosol)
   Genes: scaffold2_size492260_286

15. rxn07727, EC 2.3.1.16, 2.3.1.9
   Acetyl-CoA + (4Z,7Z,10Z,13Z,16Z,19Z)-Docosahexaenoyl-CoA ⇌ CoA + (6Z,9Z,12Z,15Z,18Z,21Z)-3-Oxotetracosahexa-6,9,12,15,18,21-enoyl-CoA  (cytosol)
   Genes: scaffold2_size492260_286

16. rxn07743, EC 2.3.1.16, 2.3.1.9
   Acetyl-CoA + (4Z,7Z,10Z,13Z,16Z)-Docosapentaenoyl-CoA ⇌ CoA + (6Z,9Z,12Z,15Z,18Z)-3-Oxotetracosapenta-6,9,12,15,18-enoyl-CoA  (cytosol)
   Genes: scaffold2_size492260_286

17. 7-methyl-3-oxo-6-octenoyl-CoA:acetyl-CoA C-acyltransferase, EC 2.3.1.16, 2.3.1.9
   CoA + 7-Methyl-3-oxo-6-octenoyl-CoA ⇌ Acetyl-CoA + 5-Methylhex-4-enoyl-CoA  (cytosol)
   Genes: scaffold2_size492260_286

18. 3-methylcrotonyl-CoA:acetyl-CoA C-acyltransferase, EC 2.3.1.16, 2.3.1.9
   CoA + 5-Methyl-3-oxo-4-hexenoyl-CoA ⇌ H+ + Acetyl-CoA + Dimethylacryloyl-CoA  (cytosol)
   Genes: scaffold2_size492260_286

19. Isopentenyl-diphosphate delta3-delta2-isomerase, EC 5.3.3.2
   Isopentenyldiphosphate ⇌ DMAPP  (cytosol)

20. ATP:(R)-mevalonate 5-phosphotransferase, EC 2.7.1.36
   ATP + Mevalonic acid → H+ + ADP + 5-phosphomevalonate  (cytosol)
   Genes: scaffold1_size448814_290

21. acetyl-CoA C-acyltransferase, putative / 3-ketoacyl-CoA thiolase, putative, EC 2.3.1.16, 2.3.1.9
   CoA + 3alpha,7alpha-Dihydroxy-5beta-24-oxocholestanoyl-CoA → Propionyl-CoA + Chenodeoxyglycocholoyl-CoA  (cytosol)
   Genes: scaffold2_size492260_286

22. 3-ketoacyl-CoA thiolase, EC 2.3.1.16, 2.3.1.9
   CoA + 3-Oxostearoyl-CoA → H+ + Acetyl-CoA + Palmitoyl-CoA  (cytosol)
   Genes: scaffold2_size492260_286

23. Isopentenyl phosphate isomerase, EC 5.3.3.2
   Isopentenyl phosphate ⇌ DMAP  (cytosol)

Genes: scaffold2_size492260_286, scaffold1_size448814_290